conversion of succinate to propanoate in an organism or community that the file does not name
Subsystem of GCA_010669225.1 (dienerlab/2026_strain_course), a genome-scale metabolic model of an organism or community that the file does not name. It holds 4 reactions and 5 genes.

- L-methylmalonyl-CoA <-> Succinyl-CoA in the cytosol. (R)-Methylmalonyl-CoA CoA-carbonylmutase (EC 5.4.99.2), encoded by CP048627_1_836.
- Succinate + Propionyl-CoA <-> Succinyl-CoA + Propionate in the cytosol. Propanoyl-CoA: succinate CoA-transferase (EC 2.8.3.27), encoded by CP048627_1_1935.
- Methylmalonyl-CoA -> CO2 + Propionyl-CoA in the cytosol. Methylmalonyl-CoA carboxy-lyase (EC 4.1.1.9), encoded by (CP048627_1_1908 and CP048627_1_1930) or CP048627_1_578.
- H+ + L-methylmalonyl-CoA -> CO2 + Propionyl-CoA in the cytosol. methylmalonyl-CoA carboxy-lyase (EC 4.1.1.9), encoded by (CP048627_1_1908 and CP048627_1_1930) or CP048627_1_578.